poly(ribitol phosphate) wall teichoic acid biosynthesis I (B. subtilis) in an organism or community that the file does not name
Subsystem of L_lactis_NZ9000 (DriesClose/Validation-PaRMMoSaHN), a genome-scale metabolic model of an organism or community that the file does not name. It holds 5 reactions and 18 genes.

reaction | equation | compartment | EC | gene rule | PMID
rxn00062_c0: ATP phosphohydrolase (protein-secreting) | H2O + ATP → Phosphate + H+ + ADP | cytosol | 7.1.2.2, 3.6.3.14 | (KDHFCO_10065 and KDHFCO_10075) or KDHFCO_01420 or KDHFCO_01425 or KDHFCO_01725 or KDHFCO_01730 or KDHFCO_06260 or KDHFCO_06265 or KDHFCO_06510 or KDHFCO_08035 or KDHFCO_08250 or KDHFCO_08415 or KDHFCO_09605 or KDHFCO_09810 or KDHFCO_09815 or KDHFCO_10050 or KDHFCO_10265 | -
rxn10194_c0: Teichoic acid (unsubstituted) export | Prenol-45n teichoic acid + Peptidoglycan polymer (n-1 subunits) ⇌ H+ + Undecaprenylphosphate + glycerol teichoic acid (n=45), linked, unsubstituted | cytosol | 7.5.2.4, 3.6.3.40 | KDHFCO_08415 | -
rxn08040_c0: UDP-N-acetyl-D-glucosamine:undecaprenyl-phosphate N-acetyl-D-glucosamine phosphotransferase | UDP-N-acetylglucosamine + Undecaprenylphosphate ⇌ UMP + Undecaprenyl diphospho N-acetyl-glucosamine | cytosol | 2.7.8.33 | KDHFCO_10255 | -
rxn10195_c0: Teichoic acid (glucose substituted) export | Peptidoglycan polymer (n-1 subunits) + Prenol-45n teichoic acid-glucose substituted ⇌ H+ + Undecaprenylphosphate + glycerol teichoic acid (n=45), linked, glucose substituted | cytosol | 7.5.2.4, 3.6.3.40 | KDHFCO_08415 | -
rxn10196_c0: Teichoic acid (D-alanine substituted) export | Peptidoglycan polymer (n-1 subunits) + Prenol-45n teichoic acid-alanine substituted ⇌ H+ + Undecaprenylphosphate + glycerol teichoic acid (n=45), linked, D-ala substituted | cytosol | 7.5.2.4, 3.6.3.40 | KDHFCO_08415 | -